# Microbial metabolism in diverse environments - Pseudomonas monteilii SB3078 (part 1 of 3)
KEGG pathway pmon01120
Organism: Pseudomonas monteilii SB3078 (Prokaryotes > Bacteria > other Gammaproteobacteria > Pseudomonas)
The steps and any description are KEGG's general ones. This genome's genes are matched to them by orthology.
Class: Pathway map

[Pentose phosphate pathway (Pentose phosphate cycle) (module M00004, complete in this genome)]
(1) beta-D-Glucose 6-phosphate <=> D-Glucono-1,5-lactone 6-phosphate. beta-D-Glucose 6-phosphate + NADP+ <=> D-Glucono-1,5-lactone 6-phosphate + NADPH + H+ (R02736, EC 1.1.1.363, 1.1.1.49). Catalysed by glucose-6-phosphate 1-dehydrogenase: X969_03475, X969_16430, X969_25705. Alternatively: beta-D-Glucose 6-phosphate + NAD+ <=> D-Glucono-1,5-lactone 6-phosphate + NADH + H+ (R10907, EC 1.1.1.363). Catalysed by glucose-6-phosphate 1-dehydrogenase: X969_03475, X969_16430, X969_25705.
(2) D-Glucono-1,5-lactone 6-phosphate <=> 6-Phospho-D-gluconate. D-Glucono-1,5-lactone 6-phosphate + H2O <=> 6-Phospho-D-gluconate (R02035, EC 3.1.1.31). Catalysed by 6-phosphogluconolactonase: X969_03480; 6-phosphogluconolactonase: X969_06070.
(3) 6-Phospho-D-gluconate <=> D-Ribulose 5-phosphate. 6-Phospho-D-gluconate + NADP+ <=> D-Ribulose 5-phosphate + CO2 + NADPH + H+ (R01528, EC 1.1.1.44). Catalysed by 6-phosphogluconate dehydrogenase: X969_16435. Alternatively: 6-Phospho-D-gluconate + NAD+ <=> D-Ribulose 5-phosphate + CO2 + NADH + H+ (R10221, EC 1.1.1.343). Catalysed by 6-phosphogluconate dehydrogenase: X969_16435.
(4) D-Ribulose 5-phosphate <=> D-Xylulose 5-phosphate (R01529, EC 5.1.3.1). Catalysed by ribulose-phosphate 3-epimerase: X969_00450.
(5) From the product of step 3: D-Ribulose 5-phosphate <=> D-Ribose 5-phosphate. D-Ribose 5-phosphate <=> D-Ribulose 5-phosphate (R01056, EC 5.3.1.6). Catalysed by ribose 5-phosphate isomerase A: X969_24685.
(6) D-Ribose 5-phosphate + D-Xylulose 5-phosphate <=> Sedoheptulose 7-phosphate + D-Glyceraldehyde 3-phosphate. Sedoheptulose 7-phosphate + D-Glyceraldehyde 3-phosphate <=> D-Ribose 5-phosphate + D-Xylulose 5-phosphate (R01641, EC 2.2.1.1). Catalysed by transketolase: X969_09510, X969_09515, X969_16605, X969_23745.
(7) Sedoheptulose 7-phosphate + D-Glyceraldehyde 3-phosphate <=> D-Erythrose 4-phosphate + D-Fructose 6-phosphate (R08575, EC 2.2.1.2). Catalysed by transaldolase: X969_06730.
(8) D-Erythrose 4-phosphate + D-Xylulose 5-phosphate <=> D-Fructose 6-phosphate + D-Glyceraldehyde 3-phosphate. D-Fructose 6-phosphate + D-Glyceraldehyde 3-phosphate <=> D-Erythrose 4-phosphate + D-Xylulose 5-phosphate (R01067, EC 2.2.1.1). Catalysed by transketolase: X969_09510, X969_09515, X969_16605, X969_23745.
(9) D-Fructose 6-phosphate <=> alpha-D-Glucose 6-phosphate. alpha-D-Glucose 6-phosphate <=> D-Fructose 6-phosphate (R13199, EC 5.3.1.9). Catalysed by glucose-6-phosphate isomerase: X969_22425.
(10) alpha-D-Glucose 6-phosphate <=> beta-D-Glucose 6-phosphate (R02739, EC 5.1.3.15, 5.3.1.9). Catalysed by glucose-6-phosphate 1-epimerase: X969_25610; glucose-6-phosphate isomerase: X969_22425.

[Lysine degradation, bacteria, L-lysine => glutarate => succinate/acetyl-CoA (module M00957, complete in this genome)]
(1) L-Lysine <=> 5-Aminopentanamide. L-Lysine + Oxygen <=> 5-Aminopentanamide + CO2 + H2O (R00449, EC 1.13.12.2). Catalysed by lysine 2-monooxygenase: X969_00210.
(2) 5-Aminopentanamide <=> 5-Aminopentanoate. 5-Aminopentanamide + H2O <=> 5-Aminopentanoate + Ammonia (R02273, EC 3.5.1.30). Catalysed by 5-aminopentanamidase: X969_00205.
(3) 5-Aminopentanoate <=> 5-Oxopentanoate. 5-Aminopentanoate + 2-Oxoglutarate <=> 5-Oxopentanoate + L-Glutamate (R02274, EC 2.6.1.48). Catalysed by 5-aminovalerate/4-aminobutyrate aminotransferase: X969_27245.
(4) 5-Oxopentanoate <=> Glutarate. 5-Oxopentanoate + NAD+ + H2O <=> Glutarate + NADH + H+ (R02401, EC 1.2.1.20). Catalysed by succinate-semialdehyde dehydrogenase / glutarate-semialdehyde dehydrogenase: gabD (X969_27240).
(5) Glutarate + 2-Oxoglutarate <=> (S)-2-Hydroxyglutarate + Succinate. Glutarate + 2-Oxoglutarate + Oxygen <=> (S)-2-Hydroxyglutarate + Succinate + CO2 (R12216, EC 1.14.11.64). Catalysed by glutarate dioxygenase: X969_14385.
(6) (S)-2-Hydroxyglutarate <=> 2-Oxoglutarate. (S)-2-Hydroxyglutarate + Quinone <=> 2-Oxoglutarate + Hydroquinone (R12217, EC 1.1.5.13). Catalysed by (S)-2-hydroxyglutarate dehydrogenase: X969_14380.
(7) From the product of step 4: Glutarate <=> Glutaryl-CoA. Glutarate + Succinyl-CoA <=> Glutaryl-CoA + Succinate (R13035, EC 2.8.3.-). Catalysed by glutaryl-CoA transferase: X969_26860.
(8) Glutaryl-CoA <=> Crotonoyl-CoA. Glutaryl-CoA + Electron-transferring flavoprotein <=> Crotonoyl-CoA + Reduced electron-transferring flavoprotein + CO2 (R02488, EC 1.3.8.6). Catalysed by glutaryl-CoA dehydrogenase: X969_26855.
(9) Crotonoyl-CoA <=> (S)-3-Hydroxybutanoyl-CoA. (S)-3-Hydroxybutanoyl-CoA <=> Crotonoyl-CoA + H2O (R03026, EC 4.2.1.17). Catalysed by enoyl-CoA hydratase: X969_06980, X969_12770; 3-hydroxyacyl-CoA dehydrogenase / enoyl-CoA hydratase / 3-hydroxybutyryl-CoA epimerase / enoyl-CoA isomerase: fadB (X969_06565).
(10) (S)-3-Hydroxybutanoyl-CoA <=> Acetoacetyl-CoA. (S)-3-Hydroxybutanoyl-CoA + NAD+ <=> Acetoacetyl-CoA + NADH + H+ (R01975, EC 1.1.1.35). Catalysed by 3-hydroxyacyl-CoA dehydrogenase / enoyl-CoA hydratase / 3-hydroxybutyryl-CoA epimerase / enoyl-CoA isomerase: fadB.
(11) Acetoacetyl-CoA <=> Acetyl-CoA. 2 Acetyl-CoA <=> CoA + Acetoacetyl-CoA (R00238, EC 2.3.1.16, 2.3.1.9). Catalysed by acetyl-CoA C-acetyltransferase: X969_01340, X969_06970, X969_15520, X969_22000; acetyl-CoA acyltransferase: fadA (X969_06570).

[Lysine degradation, bacteria, L-lysine => D-lysine => succinate (module M00960, complete in this genome)]
(1) L-Lysine <=> D-Lysine (R00460, EC 5.1.1.10). Catalysed by amino-acid racemase: X969_15340.
(2) D-Lysine <=> 6-Amino-2-oxohexanoate (R13034). Catalysed by D-lysine oxidase: X969_14845.
(3) 6-Amino-2-oxohexanoate => Delta1-Piperideine-2-carboxylate. 6-Amino-2-oxohexanoate <=> Delta1-Piperideine-2-carboxylate + H2O (R04175). Non-enzymatic.
(4) Delta1-Piperideine-2-carboxylate <=> L-Pipecolate. L-Pipecolate + NADP+ <=> Delta1-Piperideine-2-carboxylate + NADPH + H+ (R02203, EC 1.5.1.21). Catalysed by delta1-piperideine-2-carboxylate reductase: X969_14820.
(5) L-Pipecolate <=> (S)-2,3,4,5-Tetrahydropyridine-2-carboxylate. (S)-2,3,4,5-Tetrahydropyridine-2-carboxylate <=> L-Pipecolate (R08414). Catalysed by L-pipecolate oxidase: X969_25245.
(6) (S)-2,3,4,5-Tetrahydropyridine-2-carboxylate => L-2-Aminoadipate 6-semialdehyde. Reaction R02317. No gene is listed for this step.
(7) L-2-Aminoadipate 6-semialdehyde <=> L-2-Aminoadipate (R13037). Catalysed by L-aminoadipate-semialdehyde dehydrogenase: X969_25250.
(8) L-2-Aminoadipate <=> 2-Oxoadipate. L-2-Aminoadipate + 2-Oxoglutarate <=> 2-Oxoadipate + L-Glutamate (R01939, EC 2.6.1.39). Catalysed by 2-aminoadipate transaminase: X969_16760.
(9) 2-Oxoadipate <=> (R)-2-Hydroxyglutarate. 2-Oxoadipate + Oxygen <=> (R)-2-Hydroxyglutarate + CO2 (R13011, EC 1.13.11.93). Catalysed by 2-oxoadipate dioxygenase/decarboxylase: X969_25260.
(10) (R)-2-Hydroxyglutarate <=> 2-Oxoglutarate (R13036, EC 1.1.-.-). Catalysed by (R)-2-hydroxyglutarate dehydrogenase: X969_18485.
(11) 2-Oxoglutarate <=> Succinate. Reaction R12216 (X969_14385), as in step 5 of module M00957.

[Benzoate degradation, benzoate => catechol / methylbenzoate => methylcatechol (module M00551, complete in this genome)]
(1) Benzoate <=> (1R,6S)-1,6-Dihydroxycyclohexa-2,4-diene-1-carboxylate. Benzoate + NADH + H+ + Oxygen <=> (1R,6S)-1,6-Dihydroxycyclohexa-2,4-diene-1-carboxylate + NAD+ (R05621, EC 1.14.12.10). Catalysed by benzoate/toluate 1,2-dioxygenase subunit alpha: X969_13175; benzoate/toluate 1,2-dioxygenase subunit beta: X969_13170; benzoate/toluate 1,2-dioxygenase reductase component: X969_13165.
(2) (1R,6S)-1,6-Dihydroxycyclohexa-2,4-diene-1-carboxylate <=> Catechol. (1R,6S)-1,6-Dihydroxycyclohexa-2,4-diene-1-carboxylate + NAD+ <=> Catechol + NADH + CO2 + H+ (R00813, EC 1.3.1.25). Catalysed by dihydroxycyclohexadiene carboxylate dehydrogenase: benD (X969_13160).
(3) New starting compound: Toluate <=> cis-1,2-Dihydroxy-4-methylcyclohexa-3,5-diene-1-carboxylate. Toluate + Oxygen + NADH + H+ <=> cis-1,2-Dihydroxy-4-methylcyclohexa-3,5-diene-1-carboxylate + NAD+ (R05290, EC 1.14.12.-). Catalysed by benzoate/toluate 1,2-dioxygenase subunit alpha: X969_13175; benzoate/toluate 1,2-dioxygenase subunit beta: X969_13170; benzoate/toluate 1,2-dioxygenase reductase component: X969_13165.
(4) cis-1,2-Dihydroxy-4-methylcyclohexa-3,5-diene-1-carboxylate <=> 4-Methylcatechol. cis-1,2-Dihydroxy-4-methylcyclohexa-3,5-diene-1-carboxylate + NAD+ <=> 4-Methylcatechol + CO2 + NADH + H+ (R05292, EC 1.3.1.67). Catalysed by dihydroxycyclohexadiene carboxylate dehydrogenase: benD.
(5) New starting compound: o-Toluate <=> 1,2-Dihydroxy-6-methylcyclohexa-3,5-dienecarboxylate. o-Toluate + Oxygen + NADH + H+ <=> 1,2-Dihydroxy-6-methylcyclohexa-3,5-dienecarboxylate + NAD+ (R05428, EC 1.14.12.-). Catalysed by benzoate/toluate 1,2-dioxygenase subunit alpha: X969_13175; benzoate/toluate 1,2-dioxygenase subunit beta: X969_13170; benzoate/toluate 1,2-dioxygenase reductase component: X969_13165.
(6) 1,2-Dihydroxy-6-methylcyclohexa-3,5-dienecarboxylate <=> 2,3-Dihydroxytoluene. 1,2-Dihydroxy-6-methylcyclohexa-3,5-dienecarboxylate + NAD+ <=> 2,3-Dihydroxytoluene + NADH + CO2 + H+ (R05314, EC 1.3.1.68). Catalysed by dihydroxycyclohexadiene carboxylate dehydrogenase: benD.
(7) New starting compound: m-Methylbenzoate <=> 1,6-Dihydroxy-5-methylcyclohexa-2,4-dienecarboxylate. m-Methylbenzoate + NADH + Oxygen + H+ <=> 1,6-Dihydroxy-5-methylcyclohexa-2,4-dienecarboxylate + NAD+ (R05665, EC 1.14.12.-). Catalysed by benzoate/toluate 1,2-dioxygenase subunit alpha: X969_13175; benzoate/toluate 1,2-dioxygenase subunit beta: X969_13170; benzoate/toluate 1,2-dioxygenase reductase component: X969_13165.
(8) 1,6-Dihydroxy-5-methylcyclohexa-2,4-dienecarboxylate <=> 2,3-Dihydroxytoluene. 1,6-Dihydroxy-5-methylcyclohexa-2,4-dienecarboxylate + NAD+ <=> 2,3-Dihydroxytoluene + CO2 + NADH + H+ (R05309, EC 1.3.1.-). Catalysed by dihydroxycyclohexadiene carboxylate dehydrogenase: benD.

[Methylcitrate cycle (module M00982, complete in this genome)]
(1) Oxaloacetate + Propanoyl-CoA <=> 2-Methylcitrate. 2-Methylcitrate + CoA <=> Propanoyl-CoA + Oxaloacetate + H2O (R00931, EC 2.3.3.5). Catalysed by 2-methylcitrate synthase: X969_07545.
(2) 2-Methylcitrate <=> 2-Methyl-trans-aconitate. 2-Methylcitrate <=> 2-Methyl-trans-aconitate + H2O (R11263, EC 4.2.1.117). Catalysed by 2-methylcitrate dehydratase (2-methyl-trans-aconitate forming): X969_07550.
(3) 2-Methyl-trans-aconitate <=> (Z)-But-2-ene-1,2,3-tricarboxylate (R11264, EC 5.3.3.-). Catalysed by 2-methylaconitate isomerase: X969_07555.
  Alternative to steps 2-3: 2-Methylcitrate <=> (Z)-But-2-ene-1,2,3-tricarboxylate. 2-Methylcitrate <=> (Z)-But-2-ene-1,2,3-tricarboxylate + H2O (R04424, EC 4.2.1.79). Catalysed by 2-methylcitrate dehydratase: prpD (X969_07560).
(4) (Z)-But-2-ene-1,2,3-tricarboxylate <=> (2S,3R)-3-Hydroxybutane-1,2,3-tricarboxylate. (2S,3R)-3-Hydroxybutane-1,2,3-tricarboxylate <=> (Z)-But-2-ene-1,2,3-tricarboxylate + H2O (R04425, EC 4.2.1.99). Catalysed by aconitate hydratase 2 / 2-methylisocitrate dehydratase: X969_07565; aconitate hydratase A / 2-methylisocitrate dehydratase: X969_06440.
(5) (2S,3R)-3-Hydroxybutane-1,2,3-tricarboxylate <=> Succinate. (2S,3R)-3-Hydroxybutane-1,2,3-tricarboxylate <=> Pyruvate + Succinate (R00409, EC 4.1.3.30). Catalysed by isocitrate/methylisocitrate lyase: X969_16790; methylisocitrate lyase: prpB (X969_07540).
(6) Succinate <=> Fumarate. Quinone + Succinate <=> Hydroquinone + Fumarate (R02164, EC 1.3.5.1). Catalysed by succinate dehydrogenase flavoprotein subunit: sdhA (X969_17175); succinate dehydrogenase iron-sulfur subunit: sdhB (X969_17170); succinate dehydrogenase cytochrome b subunit: X969_17185; succinate dehydrogenase membrane anchor subunit: X969_17180.
(7) Fumarate <=> (S)-Malate. (S)-Malate <=> Fumarate + H2O (R01082, EC 4.2.1.2). Catalysed by fumarate hydratase, class I: X969_21145; fumarate hydratase, class II: X969_03110, fumC (X969_04905).
(8) (S)-Malate <=> Oxaloacetate. (S)-Malate + NAD+ <=> Oxaloacetate + NADH + H+ (R00342, EC 1.1.1.37). Catalysed by malate dehydrogenase: X969_01685. Alternatively: (S)-Malate + Quinone <=> Oxaloacetate + Hydroquinone (R00361, EC 1.1.5.4). Catalysed by malate dehydrogenase (quinone): X969_02270, X969_06480, X969_07415, X969_14330, X969_19395.

[Cumate degradation, p-cumate => 2-oxopent-4-enoate + 2-methylpropanoate (module M00539, complete in this genome)]
(1) p-Cumate <=> cis-2,3-Dihydroxy-2,3-dihydro-p-cumate. p-Cumate + Oxygen + NADH + H+ <=> cis-2,3-Dihydroxy-2,3-dihydro-p-cumate + NAD+ (R05247, EC 1.14.12.25). Catalysed by p-cumate 2,3-dioxygenase subunit alpha: X969_10845; p-cumate 2,3-dioxygenase subunit beta: X969_10850; p-cumate 2,3-dioxygenase ferredoxin component: X969_10865; p-cumate 2,3-dioxygenase ferredoxin reductase component: X969_10840.
(2) cis-2,3-Dihydroxy-2,3-dihydro-p-cumate <=> 2,3-Dihydroxy-p-cumate. cis-2,3-Dihydroxy-2,3-dihydro-p-cumate + NAD+ <=> 2,3-Dihydroxy-p-cumate + NADH + H+ (R05240, EC 1.3.1.58). Catalysed by 2,3-dihydroxy-2,3-dihydro-p-cumate dehydrogenase: X969_10860.
(3) 2,3-Dihydroxy-p-cumate <=> 2-Hydroxy-3-carboxy-6-oxo-7-methylocta-2,4-dienoate. 2,3-Dihydroxy-p-cumate + Oxygen <=> 2-Hydroxy-3-carboxy-6-oxo-7-methylocta-2,4-dienoate (R05248, EC 1.13.11.-). Catalysed by 2,3-dihydroxy-p-cumate/2,3-dihydroxybenzoate 3,4-dioxygenase: X969_10855.
(4) 2-Hydroxy-3-carboxy-6-oxo-7-methylocta-2,4-dienoate <=> 2-Hydroxy-6-oxo-7-methylocta-2,4-dienoate. 2-Hydroxy-3-carboxy-6-oxo-7-methylocta-2,4-dienoate <=> 2-Hydroxy-6-oxo-7-methylocta-2,4-dienoate + CO2 (R05377, EC 4.1.1.-). Catalysed by HCOMODA/2-hydroxy-3-carboxy-muconic semialdehyde decarboxylase: X969_10870.
(5) 2-Hydroxy-6-oxo-7-methylocta-2,4-dienoate <=> 2-Hydroxy-2,4-pentadienoate + 2-Methylpropanoate. 2-Hydroxy-6-oxo-7-methylocta-2,4-dienoate + H2O <=> 2-Methylpropanoate + 2-Hydroxy-2,4-pentadienoate (R05364, EC 3.7.1.-). Catalysed by HOMODA hydrolase: X969_10880.

[Nicotine degradation, pyrrolidine pathway, nicotine => succinate semialdehyde (module M00811, complete in this genome)]
(1) (R,S)-Nicotine <=> N-Methylmyosmine. Nicotine + 2 Ferricytochrome c <=> N-Methylmyosmine + 2 Ferrocytochrome c + 2 H+ (R11175, EC 1.4.2.2). Catalysed by nicotine dehydrogenase: X969_19995.
(2) N-Methylmyosmine => Pseudooxynicotine. N-Methylmyosmine + H2O <=> Pseudooxynicotine (R11176). Non-enzymatic.
(3) Pseudooxynicotine <=> 4-Oxo-1-(3-pyridyl)-1-butanone. Pseudooxynicotine + H2O + 2 Ferricytochrome c <=> 4-Oxo-1-(3-pyridyl)-1-butanone + Methylamine + 2 Ferrocytochrome c + 2 H+ (R10103, EC 1.4.2.3). Catalysed by pseudooxynicotine dehydrogenase: X969_19990.
(4) 4-Oxo-1-(3-pyridyl)-1-butanone <=> 3-Succinoylpyridine. 4-Oxo-1-(3-pyridyl)-1-butanone + NADP+ + H2O <=> 3-Succinoylpyridine + NADPH + H+ (R10105, EC 1.2.1.83). Catalysed by 3-succinoylsemialdehyde-pyridine dehydrogenase: X969_19985.
(5) 3-Succinoylpyridine <=> 6-Hydroxy-3-succinoylpyridine. 3-Succinoylpyridine + H2O + Acceptor <=> 6-Hydroxy-3-succinoylpyridine + Reduced acceptor (R11179, EC 1.5.99.-). Catalysed by 3-succinoylpyridine monooxygenase subunit A: X969_19980.
(6) 6-Hydroxy-3-succinoylpyridine <=> 2,5-Dihydroxypyridine + Succinate semialdehyde. 6-Hydroxy-3-succinoylpyridine + 2 NADH + 2 H+ + Oxygen <=> 2,5-Dihydroxypyridine + Succinate semialdehyde + 2 NAD+ + H2O (R09472, EC 1.14.13.163). Catalysed by 6-hydroxy-3-succinoylpyridine 3-monooxygenase: X969_00225; 6-hydroxy-3-succinoylpyridine 3-monooxygenase: X969_19895.

[Entner-Doudoroff pathway, glucose-6P => glyceraldehyde-3P + pyruvate (module M00008, complete in this genome)]
(1) beta-D-Glucose 6-phosphate <=> D-Glucono-1,5-lactone 6-phosphate. Reaction R02736 (X969_03475, X969_16430, X969_25705), as in step 1 of module M00004.
(2) D-Glucono-1,5-lactone 6-phosphate <=> 6-Phospho-D-gluconate. Reaction R02035 (X969_03480, X969_06070), as in step 2 of module M00004.
(3) 6-Phospho-D-gluconate <=> 2-Dehydro-3-deoxy-6-phospho-D-gluconate. 6-Phospho-D-gluconate <=> 2-Dehydro-3-deoxy-6-phospho-D-gluconate + H2O (R02036, EC 4.2.1.12). Catalysed by phosphogluconate dehydratase: X969_03415.
(4) 2-Dehydro-3-deoxy-6-phospho-D-gluconate <=> D-Glyceraldehyde 3-phosphate + Pyruvate (R05605, EC 4.1.2.14). Catalysed by 2-dehydro-3-deoxyphosphogluconate aldolase / (4S)-4-hydroxy-2-oxoglutarate aldolase: X969_03485.

[Assimilatory sulfate reduction, sulfate => H2S (module M00176, complete in this genome)]
(1) Sulfate <=> Adenylyl sulfate. ATP + Sulfate <=> Diphosphate + Adenylyl sulfate (R00529, EC 2.7.7.4). Catalysed by bifunctional enzyme CysN/CysC: X969_21605; sulfate adenylyltransferase subunit 2: X969_21610.
(2) Adenylyl sulfate <=> 3'-Phosphoadenylyl sulfate. ATP + Adenylyl sulfate <=> ADP + 3'-Phosphoadenylyl sulfate (R00509, EC 2.7.1.25). Catalysed by bifunctional enzyme CysN/CysC: X969_21605.
(3) 3'-Phosphoadenylyl sulfate <=> Sulfite. Thioredoxin + 3'-Phosphoadenylyl sulfate <=> Thioredoxin disulfide + Sulfite + Adenosine 3',5'-bisphosphate (R02021, EC 1.8.4.8). Catalysed by phosphoadenosine phosphosulfate reductase: X969_07510.
(4) Sulfite <=> Hydrogen sulfide. Hydrogen sulfide + 3 NADP+ + 3 H2O <=> Sulfite + 3 NADPH + 3 H+ (R00858, EC 1.8.1.2). Catalysed by sulfite reductase (NADPH) flavoprotein alpha-component: X969_02875, X969_04685; sulfite reductase (NADPH) hemoprotein beta-component: X969_07745.

[Benzene/toluene degradation, benzene => catechol / toluene => 3-methylcatechol (module M00547, complete in this genome)]
(1) Benzene <=> cis-1,2-Dihydrobenzene-1,2-diol. Benzene + Oxygen + NADH + H+ <=> cis-1,2-Dihydrobenzene-1,2-diol + NAD+ (R03543, EC 1.14.12.3). Catalysed by benzene/toluene/chlorobenzene dioxygenase subunit alpha: X969_10930; benzene/toluene/chlorobenzene dioxygenase subunit beta: X969_10935; benzene/toluene/chlorobenzene dioxygenase ferredoxin component: X969_10940; benzene/toluene/chlorobenzene dioxygenase ferredoxin reductase component: X969_10945.
(2) cis-1,2-Dihydrobenzene-1,2-diol <=> Catechol. cis-1,2-Dihydrobenzene-1,2-diol + NAD+ <=> Catechol + NADH + H+ (R00812, EC 1.3.1.19). Catalysed by cis-1,2-dihydrobenzene-1,2-diol/chlorobenzene dihydrodiol dehydrogenase: X969_10950.
(3) New starting compound: Toluene <=> Toluene-cis-dihydrodiol. Toluene + Oxygen + NADH + H+ <=> Toluene-cis-dihydrodiol + NAD+ (R03559, EC 1.14.12.11). Catalysed by benzene/toluene/chlorobenzene dioxygenase subunit alpha: X969_10930; benzene/toluene/chlorobenzene dioxygenase subunit beta: X969_10935; benzene/toluene/chlorobenzene dioxygenase ferredoxin component: X969_10940; benzene/toluene/chlorobenzene dioxygenase ferredoxin reductase component: X969_10945.
(4) Toluene-cis-dihydrodiol <=> 2,3-Dihydroxytoluene. Toluene-cis-dihydrodiol + NAD+ <=> 2,3-Dihydroxytoluene + NADH + H+ (R04088, EC 1.3.1.19). Catalysed by cis-1,2-dihydrobenzene-1,2-diol/chlorobenzene dihydrodiol dehydrogenase: X969_10950.

[Catechol ortho-cleavage, catechol => 3-oxoadipate (module M00568, complete in this genome)]
(1) Catechol <=> cis,cis-Muconate. Catechol + Oxygen <=> cis,cis-Muconate (R00817, EC 1.13.11.1). Catalysed by catechol 1,2-dioxygenase: X969_13150, X969_15285.
(2) cis,cis-Muconate <=> (S)-5-Oxo-2,5-dihydrofuran-2-acetate (R06989, EC 5.5.1.1). Catalysed by muconate cycloisomerase: X969_15295.
(3) (S)-5-Oxo-2,5-dihydrofuran-2-acetate <=> 2-Oxo-2,3-dihydrofuran-5-acetate (R06990, EC 5.3.3.4). Catalysed by muconolactone D-isomerase: X969_15290.
(4) 2-Oxo-2,3-dihydrofuran-5-acetate <=> 3-Oxoadipate. 2-Oxo-2,3-dihydrofuran-5-acetate + H2O <=> 3-Oxoadipate (R02991, EC 3.1.1.24). Catalysed by 3-oxoadipate enol-lactonase: X969_21035.

[Ectoine degradation, ectoine => aspartate (module M00919, complete in this genome)]
(1) Ectoine <=> N(alpha)-Acetyl-L-2,4-diaminobutyrate. Ectoine + H2O <=> N(alpha)-Acetyl-L-2,4-diaminobutyrate (R09800, EC 3.5.4.44). Catalysed by ectoine hydrolase: X969_02015.
(2) N(alpha)-Acetyl-L-2,4-diaminobutyrate <=> L-2,4-Diaminobutanoate. N(alpha)-Acetyl-L-2,4-diaminobutyrate + H2O <=> L-2,4-Diaminobutanoate + Acetate (R09801, EC 3.5.1.125). Catalysed by N2-acetyl-L-2,4-diaminobutanoate deacetylase: X969_02020.
(3) L-2,4-Diaminobutanoate <=> L-Aspartate 4-semialdehyde. L-Glutamate + L-Aspartate 4-semialdehyde <=> 2-Oxoglutarate + L-2,4-Diaminobutanoate (R06977, EC 2.6.1.76). Catalysed by diaminobutyrate-2-oxoglutarate transaminase: X969_17305; L-2,4-diaminobutyrate transaminase: X969_02030.
(4) L-Aspartate 4-semialdehyde <=> L-Aspartate. L-Aspartate 4-semialdehyde + NAD+ + H2O <=> L-Aspartate + NADH + H+ (R09805, EC 1.2.1.-). Catalysed by aspartate-semialdehyde dehydrogenase: X969_02025.

[Cymene degradation, p-cymene => p-cumate (module M00419, complete in this genome)]
(1) p-Cymene <=> p-Cumic alcohol. p-Cymene + Oxygen + 2 Reduced ferredoxin + 2 H+ <=> p-Cumic alcohol + 2 Oxidized ferredoxin + H2O (R05266, EC 1.14.15.25). Catalysed by p-cymene methyl-monooxygenase: X969_10820; p-cymene methyl-monooxygenase electron transfer component: X969_10825.
(2) p-Cumic alcohol <=> 4-Isopropylbenzaldehyde. p-Cumic alcohol + NAD+ <=> 4-Isopropylbenzaldehyde + NADH + H+ (R05232). Catalysed by p-cumic alcohol dehydrogenase: X969_10810.
(3) 4-Isopropylbenzaldehyde <=> p-Cumate. 4-Isopropylbenzaldehyde + NAD+ + H2O <=> p-Cumate + NADH + H+ (R05235, EC 1.2.1.29). Catalysed by p-cumic aldehyde dehydrogenase: X969_10815.

[Reductive pentose phosphate cycle (Calvin cycle) (module M00165, partly present)]
(1) CO2 + D-Ribulose 1,5-bisphosphate <=> 3-Phospho-D-glycerate. Reaction R00024. No gene is listed for this step.
(2) 3-Phospho-D-glycerate <=> 3-Phospho-D-glyceroyl phosphate. ATP + 3-Phospho-D-glycerate <=> ADP + 3-Phospho-D-glyceroyl phosphate (R01512, EC 2.7.2.3). Catalysed by phosphoglycerate kinase: X969_23735.
(3) 3-Phospho-D-glyceroyl phosphate <=> D-Glyceraldehyde 3-phosphate. D-Glyceraldehyde 3-phosphate + Orthophosphate + NAD+ <=> 3-Phospho-D-glyceroyl phosphate + NADH + H+ (R01061, EC 1.2.1.12). Catalysed by glyceraldehyde 3-phosphate dehydrogenase (phosphorylating): gapA (X969_03410), X969_06640.
(4) D-Glyceraldehyde 3-phosphate <=> Glycerone phosphate (R01015, EC 5.3.1.1). Catalysed by triosephosphate isomerase (TIM): X969_22510.
(5) D-Glyceraldehyde 3-phosphate + Glycerone phosphate <=> D-Fructose 1,6-bisphosphate. D-Fructose 1,6-bisphosphate <=> Glycerone phosphate + D-Glyceraldehyde 3-phosphate (R01068, EC 4.1.2.13). Catalysed by fructose-bisphosphate aldolase, class II: X969_23720.
(6) D-Fructose 1,6-bisphosphate <=> D-Fructose 6-phosphate. D-Fructose 1,6-bisphosphate + H2O <=> D-Fructose 6-phosphate + Orthophosphate (R00762, EC 3.1.3.11). Catalysed by fructose-1,6-bisphosphatase I: X969_24125.
(7) D-Fructose 6-phosphate + D-Glyceraldehyde 3-phosphate <=> D-Erythrose 4-phosphate + D-Xylulose 5-phosphate. Reaction R01067 (X969_09510, X969_09515, X969_16605, X969_23745), as in step 8 of module M00004.
(8) D-Erythrose 4-phosphate + Glycerone phosphate <=> Sedoheptulose 1,7-bisphosphate. Sedoheptulose 1,7-bisphosphate <=> Glycerone phosphate + D-Erythrose 4-phosphate (R01829, EC 4.1.2.13). Catalysed by fructose-bisphosphate aldolase, class II: X969_23720.
(9) From the product of step 7: D-Erythrose 4-phosphate + D-Fructose 6-phosphate <=> Sedoheptulose 7-phosphate + D-Glyceraldehyde 3-phosphate. Reaction R08575 (X969_06730), as in step 7 of module M00004.
(10) From the product of step 8: Sedoheptulose 1,7-bisphosphate <=> Sedoheptulose 7-phosphate. Reaction R01845. No gene is listed for this step.
(11) Sedoheptulose 7-phosphate + D-Glyceraldehyde 3-phosphate <=> D-Ribose 5-phosphate + D-Xylulose 5-phosphate. Reaction R01641 (X969_09510, X969_09515, X969_16605, X969_23745), as in step 6 of module M00004.
(12) D-Ribose 5-phosphate <=> D-Ribulose 5-phosphate. Reaction R01056 (X969_24685), as in step 5 of module M00004.
(13) From the product of step 11: D-Xylulose 5-phosphate <=> D-Ribulose 5-phosphate. Reaction R01529 (X969_00450), as in step 4 of module M00004.
(14) D-Ribulose 5-phosphate <=> D-Ribulose 1,5-bisphosphate. Reaction R01523. No gene is listed for this step.

[Reductive citrate cycle (Arnon-Buchanan cycle) (module M00173, partly present)]
(1) Acetyl-CoA <=> Pyruvate. Reaction R01196 or R10866. No gene is listed for this step.
(2) Pyruvate <=> Phosphoenolpyruvate. ATP + Pyruvate + H2O <=> AMP + Phosphoenolpyruvate + Orthophosphate (R00199, EC 2.7.9.2). Catalysed by pyruvate, water dikinase: X969_06280.
(3) Phosphoenolpyruvate <=> Oxaloacetate. Orthophosphate + Oxaloacetate <=> H2O + Phosphoenolpyruvate + CO2 (R00345, EC 4.1.1.31). Catalysed by phosphoenolpyruvate carboxylase: X969_03945.
  Alternative to steps 2-3: Pyruvate <=> Oxaloacetate. ATP + Pyruvate + HCO3- <=> ADP + Orthophosphate + Oxaloacetate (R00344, EC 6.4.1.1). Catalysed by pyruvate carboxylase subunit A: X969_25690; pyruvate carboxylase subunit B: X969_25685.
(4) Oxaloacetate <=> (S)-Malate. Reaction R00342 (X969_01685), as in step 8 of module M00982.
(5) (S)-Malate <=> Fumarate. Reaction R01082 (X969_21145, X969_03110, fumC), as in step 7 of module M00982.
(6) Fumarate <=> Succinate. Reaction R02164 (sdhA, sdhB, X969_17185, X969_17180), as in step 6 of module M00982.
(7) Succinate <=> Succinyl-CoA. ATP + Succinate + CoA <=> ADP + Orthophosphate + Succinyl-CoA (R00405, EC 6.2.1.5). Catalysed by succinyl-CoA synthetase alpha subunit: X969_17145; succinyl-CoA synthetase beta subunit: sucC (X969_17150).
(8) Succinyl-CoA <=> 2-Oxoglutarate. Reaction R01197. No gene is listed for this step.
(9) 2-Oxoglutarate <=> Isocitrate. Isocitrate + NADP+ <=> 2-Oxoglutarate + CO2 + NADPH + H+ (R00267, EC 1.1.1.42). Catalysed by isocitrate dehydrogenase: X969_16300, X969_16305.
(10) Isocitrate <=> cis-Aconitate. Isocitrate <=> cis-Aconitate + H2O (R01900, EC 4.2.1.3). Catalysed by aconitate hydratase: X969_06440; aconitate hydratase 2 / 2-methylisocitrate dehydratase: X969_07565.
(11) cis-Aconitate <=> Citrate. Citrate <=> cis-Aconitate + H2O (R01325, EC 4.2.1.3). Catalysed by aconitate hydratase: X969_06440; aconitate hydratase 2 / 2-methylisocitrate dehydratase: X969_07565.
(12) Citrate <=> (3S)-Citryl-CoA. Reaction R01322. No gene is listed for this step.
(13) (3S)-Citryl-CoA <=> Oxaloacetate + Acetyl-CoA. Reaction R00354. No gene is listed for this step.

[Phenylacetate degradation, phenylaxetate => acetyl-CoA/succinyl-CoA (module M00878, partly present)]
(1) Phenylacetic acid <=> Phenylacetyl-CoA. ATP + Phenylacetic acid + CoA <=> AMP + Diphosphate + Phenylacetyl-CoA (R02539, EC 6.2.1.30). Catalysed by phenylacetate-CoA ligase: X969_12795.
(2) Phenylacetyl-CoA <=> 2-(1,2-Epoxy-1,2-dihydrophenyl)acetyl-CoA. Phenylacetyl-CoA + Oxygen + NADPH + H+ <=> 2-(1,2-Epoxy-1,2-dihydrophenyl)acetyl-CoA + H2O + NADP+ (R09838, EC 1.14.13.149). Catalysed by ring-1,2-phenylacetyl-CoA epoxidase subunit PaaA: paaA (X969_12800); ring-1,2-phenylacetyl-CoA epoxidase subunit PaaB: X969_12805; ring-1,2-phenylacetyl-CoA epoxidase subunit PaaC: X969_12810; ring-1,2-phenylacetyl-CoA epoxidase subunit PaaD: X969_12815; ring-1,2-phenylacetyl-CoA epoxidase subunit PaaE: X969_12820.
(3) 2-(1,2-Epoxy-1,2-dihydrophenyl)acetyl-CoA <=> 2-Oxepin-2(3H)-ylideneacetyl-CoA (R09837, EC 5.3.3.18). Catalysed by 2-(1,2-epoxy-1,2-dihydrophenyl)acetyl-CoA isomerase: X969_12775, X969_15360.
(4) 2-Oxepin-2(3H)-ylideneacetyl-CoA <=> 3-Oxo-5,6-dehydrosuberyl-CoA semialdehyde. 2-Oxepin-2(3H)-ylideneacetyl-CoA + H2O <=> 3-Oxo-5,6-dehydrosuberyl-CoA semialdehyde (R09836, EC 3.3.2.12). Catalysed by oxepin-CoA hydrolase / 3-oxo-5,6-dehydrosuberyl-CoA semialdehyde dehydrogenase: X969_12840.
(5) 3-Oxo-5,6-dehydrosuberyl-CoA semialdehyde <=> 3-Oxo-5,6-dehydrosuberyl-CoA. 3-Oxo-5,6-dehydrosuberyl-CoA semialdehyde + NADP+ + H2O <=> 3-Oxo-5,6-dehydrosuberyl-CoA + NADPH + H+ (R09820, EC 1.2.1.91). Catalysed by oxepin-CoA hydrolase / 3-oxo-5,6-dehydrosuberyl-CoA semialdehyde dehydrogenase: X969_12840.
